One subsystem of blankName (saracardoso/Metabolic_Models), a genome-scale metabolic model of Homo sapiens: 230 reactions and 97 genes (part 1 of 2).

- cholesterol + H+ + NADPH + O2 → 7alpha-hydroxycholesterol + H2O + NADP+ in the endoplasmic reticulum. MAR01581 (EC 1.14.13.17), encoded by CYP7A1. PMID 1591235, 2106520, 7288293. Closed in the default model.
- 7alpha-hydroxycholesterol + NAD+ → 7alpha-hydroxycholest-4-en-3-one + H+ + NADH in the endoplasmic reticulum. MAR01584 (EC 1.1.1.181), encoded by HSD3B7. Closed in the default model.
- 7alpha-hydroxycholest-4-en-3-one + H+ + NADPH + O2 → 7alpha,12alpha-dihydroxycholest-4-en-3-one + H2O + NADP+ in the endoplasmic reticulum. MAR01589 (EC 1.14.13.95), encoded by CYP8B1. PMID 1591235, 6806291. Closed in the default model.
- 7alpha-hydroxycholest-4-en-3-one + H+ + NADH + O2 → 7alpha,12alpha-dihydroxycholest-4-en-3-one + H2O + NAD+ in the endoplasmic reticulum. MAR01590 (EC 1.14.13.95), encoded by CYP8B1. Closed in the default model.
- 7alpha-hydroxycholesterol + NADP+ → 7alpha-hydroxycholest-4-en-3-one + H+ + NADPH in the endoplasmic reticulum. MAR01585 (EC 1.1.1.181), encoded by HSD3B7. PMID 12679481. Closed in the default model.
- 7alpha,12alpha-dihydroxycholest-4-en-3-one + H+ + NADPH → 7alpha,12alpha-dihydroxy-5beta-cholestan-3-one + NADP+ in the cytosol. MAR01595 (EC 1.3.1.3, 1.3.99.6), encoded by AKR1D1. PMID 7508385. Closed in the default model.
- 7alpha,12alpha-dihydroxy-5beta-cholestan-3-one + H+ + NADH → 5beta-cholestan-3alpha,7alpha,12alpha-triol + NAD+ in the cytosol. MAR01598 (EC 1.1.1.50), encoded by AKR1C4. PMID 1591235, 3459552. Closed in the default model.
- 5beta-cholestan-3alpha,7alpha,12alpha-triol + H+ + NADPH + O2 → 5beta-cholestane-3alpha,7alpha,12alpha,26-tetrol + H2O + NADP+ in the cytosol. MAR01604 (EC 1.14.13.15), encoded by CYP27A1. PMID 1591235, 271969, 4026854, 7077149. Closed in the default model.
- 5beta-cholestane-3alpha,7alpha,12alpha,26-tetrol + NAD+ → 3alpha,7alpha,12alpha-trihydroxy-5beta-cholestan-26-al + H+ + NADH in the cytosol. MAR01608 (EC 1.14.13.15), encoded by CYP27A1. PMID 1591235, 6338006. Closed in the default model.
- 3alpha,7alpha,12alpha-trihydroxy-5beta-cholestan-26-al + H2O + NAD+ → 3alpha,7alpha,12alpha-trihydroxy-5beta-cholestanate + 2 H+ + NADH in the cytosol. MAR01611 (EC 1.14.13.15), encoded by CYP27A1. PMID 1591235, 5723340, 5914340. Closed in the default model.
- 3alpha,7alpha,12alpha-trihydroxy-5beta-cholestanate + ATP + CoA → 25(R)THCA-CoA + AMP + PPi in the cytosol. MAR01627 (EC 6.2.1.7), encoded by SLC27A5 or SLC27A2. PMID 10479480, 10749848, 11980911.
- 3alpha,7alpha,12alpha-trihydroxy-5beta-cholestanate + 2 H+ + NADH → H2O + NAD+ + 3alpha,7alpha,12alpha-trihydroxy-5beta-cholestan-27-al in the cytosol. Aldehyde Dehydrogenase (NAD+) (EC 1.2.1.3), encoded by ALDH3A1 or ALDH9A1. PMID 1591235. Closed in the default model.
- H2O + NADP+ + 3alpha,7alpha,12alpha-trihydroxy-5beta-cholestan-27-al → 3alpha,7alpha,12alpha-trihydroxy-5beta-cholestanate + 2 H+ + NADPH in the cytosol. RE2626C, no gene assigned. PMID 9210654, 9660774. Closed in the default model.
- 3alpha,7alpha,12alpha-trihydroxy-5beta-cholestan-26-al + H+ + NADH → 5beta-cholestane-3alpha,7alpha,12alpha,27-tetraol + NAD+ in the cytosol. MAR01803 (EC 1.14.13.15), encoded by CYP27A1. PMID 9660774. Closed in the default model.
- 5beta-cholestane-3alpha,7alpha,12alpha,27-tetraol + H+ + NADPH + O2 → 5beta-cholestane-3alpha,7alpha,12alpha,27,27-pentaol + H2O + NADP+ in the cytosol. MAR01804 (EC 1.14.13.-), encoded by CYP2E1 or CYP27A1. PMID 9210654, 9660774. Closed in the default model.
- 5beta-cholestane-3alpha,7alpha,12alpha,27,27-pentaol → H2O + 3alpha,7alpha,12alpha-trihydroxy-5beta-cholestan-27-al in the cytosol. RE3252C, no gene assigned. PMID 9210654, 9660774. Closed in the default model.
- 5beta-cholestane-3alpha,7alpha,12alpha,26-tetrol + H+ + NADPH + O2 → 5beta-cholestane-3alpha,7alpha,12alpha,27,27-pentaol + H2O + NADP+ in the cytosol. RE3251C, no gene assigned. PMID 9210654, 9660774. Closed in the default model.
- 7alpha,12alpha-dihydroxy-5beta-cholestan-3-one + H+ + NADPH → 5beta-cholestan-3alpha,7alpha,12alpha-triol + NADP+ in the cytosol. MAR01599 (EC 1.1.1.50, 1.1.1.213), encoded by AKR1C2 or AKR1C1 or AKR1C3 or AKR1C4. PMID 1591235, 3459552. Closed in the default model.
- 5beta-cholestan-3alpha,7alpha,12alpha-triol + H+ + NADPH + O2 → 5beta-cholestane-3alpha,7alpha,12alpha,26-tetrol + H2O + NADP+ in the mitochondria. MAR01605 (EC 1.14.13.15), encoded by CYP27A1. PMID 1708392, 2019602, 9660774. Closed in the default model.
- 5beta-cholestane-3alpha,7alpha,12alpha,26-tetrol + NAD+ → 3alpha,7alpha,12alpha-trihydroxy-5beta-cholestan-26-al + H+ + NADH in the mitochondria. MAR01609 (EC 1.14.13.15), encoded by CYP27A1. Closed in the default model.
- 3alpha,7alpha,12alpha-trihydroxy-5beta-cholestan-26-al + NADH + O2 → 3alpha,7alpha,12alpha-trihydroxy-5beta-cholestanate + H2O + NAD+ in the mitochondria. MAR01613 (EC 1.14.13.15), encoded by CYP27A1. Closed in the default model.
- 3alpha,7alpha,12alpha-trihydroxy-5beta-cholestanate + 2 H+ + NADH → 3alpha,7alpha,12alpha-trihydroxy-5beta-cholestan-27-al + H2O + NAD+ in the mitochondria. Aldehyde Dehydrogenase (NAD+) (EC 1.2.1.3), encoded by ALDH2 or ALDH1B1 or ALDH7A1. PMID 1591235. Closed in the default model.
- 3alpha,7alpha,12alpha-trihydroxy-5beta-cholestan-27-al + H+ + NADH → 5beta-cholestane-3alpha,7alpha,12alpha,27-tetraol + NAD+ in the mitochondria. MAR01806 (EC 1.14.13.15), encoded by CYP27A1. PMID 9660774. Closed in the default model.
- 5beta-cholestane-3alpha,7alpha,12alpha,27-tetraol + H+ + NADPH + O2 → 5beta-cholestane-3alpha,7alpha,12alpha,27,27-pentaol + H2O + NADP+ in the mitochondria. MAR01805 (EC 1.14.13.-), encoded by CYP2E1 or CYP27A1. PMID 9210654, 9660774. Closed in the default model.
- 3alpha,7alpha,12alpha-trihydroxy-5beta-cholestan-27-al + H2O → 5beta-cholestane-3alpha,7alpha,12alpha,27,27-pentaol in the mitochondria. MAR01807 (EC 1.14.13.15), encoded by CYP27A1. PMID 9210654, 9660774. Closed in the default model.
- 3alpha,7alpha,12alpha-trihydroxy-5beta-cholestan-27-al + H2O + NADP+ → 3alpha,7alpha,12alpha-trihydroxy-5beta-cholestanate + 2 H+ + NADPH in the mitochondria. RE2626M, encoded by CYP27A1. PMID 9210654, 9660774. Closed in the default model.
- 3alpha,7alpha,12alpha-trihydroxy-5beta-cholestan-26-al + NADPH + O2 → 3alpha,7alpha,12alpha-trihydroxy-5beta-cholestanate + H2O + NADP+ in the mitochondria. MAR01614 (EC 1.14.13.15), encoded by CYP27A1. PMID 1708392, 9660774. Closed in the default model.
- 5beta-cholestane-3alpha,7alpha,12alpha,26-tetrol + NADP+ → 3alpha,7alpha,12alpha-trihydroxy-5beta-cholestan-26-al + H+ + NADPH in the mitochondria. MAR01610 (EC 1.14.13.15), encoded by CYP27A1. PMID 1708392, 9660774. Closed in the default model.
- 5beta-cholestane-3alpha,7alpha,12alpha,26-tetrol + NAD+ → 3alpha,7alpha,12alpha-trihydroxy-5beta-cholestan-27-al + H+ + NADH in the mitochondria. RE2625M (EC 1.14.13.67), encoded by CYP27A1. PMID 9660774. Closed in the default model.
- 5beta-cholestane-3alpha,7alpha,12alpha,26-tetrol + H+ + NADPH + O2 → 5beta-cholestane-3alpha,7alpha,12alpha,27,27-pentaol + H2O + NADP+ in the mitochondria. RE3251M, encoded by CYP27A1. PMID 9210654, 9660774. Closed in the default model.
- 3alpha,7alpha,12alpha-trihydroxy-5beta-cholestanate + ATP + CoA → 25(R)THCA-CoA + AMP + PPi in the endoplasmic reticulum. MAR01624 (EC 6.2.1.7), encoded by SLC27A5 or SLC27A2. PMID 10198260, 3183523, 8301225. Closed in the default model.
- 3alpha,7alpha,12alpha-trihydroxy-5beta-cholestanate + ATP + CoA → 25(R)THCA-CoA + AMP + PPi in the peroxisome. MAR01625 (EC 6.2.1.7), encoded by SLC27A5 or SLC27A2. Closed in the default model.
- 25(R)THCA-CoA → 25(S)THCA-CoA in the peroxisome. MAR01632 (EC 5.1.99.4), encoded by AMACR. PMID 11864182, 11060344, 10709654, 11060344, 11060344. Closed in the default model.
- 25(S)THCA-CoA + FADH2 + O2 → 3alpha,7alpha,12alpha-trihydroxy-5beta-cholest-24-enoyl-CoA + FAD + 2 H2O in the peroxisome. MAR01638 (EC 1.3.3.6, 1.17.99.-), encoded by ACOX3 or ACOX1. Closed in the default model.
- 3alpha,7alpha,12alpha-trihydroxy-5beta-cholest-24-enoyl-CoA + H2O → (24R,25R)3alpha,7alpha,12alpha,24-tetrahydroxy-5beta-cholestanoyl-CoA in the peroxisome. MAR01642 (EC 4.2.1.107), encoded by ACAA1 and EHHADH and HSD17B4. PMID 8902629. Closed in the default model.
- (24R,25R)3alpha,7alpha,12alpha,24-tetrahydroxy-5beta-cholestanoyl-CoA + NAD+ → 3alpha,7alpha,12alpha-trihydroxy-5beta-24-oxocholestanoyl-CoA + H+ + NADH in the peroxisome. MAR01646 (EC 1.1.1.35, 1.1.1.211), encoded by ACAA1 and EHHADH and HSD17B4. PMID 11330072. Closed in the default model.
- 3alpha,7alpha,12alpha-trihydroxy-5beta-24-oxocholestanoyl-CoA + CoA → choloyl-CoA + propanoyl-CoA in the peroxisome. MAR01652 (EC 2.3.1.176, 2.3.1.16), encoded by ACAA1 or SCP2 or MYO5B. PMID 1121274, 11356164, 6378901. Closed in the default model.
- choloyl-CoA + H2O → cholate + CoA + H+ in the peroxisome. MAR01663 (EC 3.1.2.27), encoded by ACOT8. PMID 11454857, 10944470, 10817395, 11673457. Closed in the default model.
- choloyl-CoA + taurine → CoA + taurocholate in the peroxisome. MAR01667 (EC 2.3.1.65), encoded by BAAT. PMID 10884298, 12239217, 12543708, 15026425, 3741411, 6884990. Closed in the default model.
- choloyl-CoA + glycine → CoA + glycocholate in the peroxisome. Bile Acid Coenzyme A: Amino Acid N-Acyltransferase (EC 2.3.1.65), encoded by BAAT. Closed in the default model.
- 3alpha,7alpha,12alpha-trihydroxy-5beta-cholest-24-enoyl-CoA + H+ + NADPH + O2 → 3alpha,7alpha,12alpha-trihydroxy-5beta-24-oxocholestanoyl-CoA + H2O + NADP+ in the peroxisome. Hydroxysteroid (17-Beta) Dehydrogenase 4 (EC 3.10.1.1), encoded by HSD17B4. Closed in the default model.
- 25(S)THCA-CoA + O2 → 3alpha,7alpha,12alpha-trihydroxy-5beta-cholest-24-enoyl-CoA + H2O2 in the peroxisome. MAR01639 (EC 1.3.3.6, 1.17.99.-), encoded by ACOX3 or ACOX1. PMID 11356170, 8943006. Closed in the default model.
- 25(R)THCA-CoA → 25(S)THCA-CoA in the mitochondria. MAR01635 (EC 5.1.99.4), encoded by AMACR. PMID 11864182, 11060344, 10709654, 11060344, 11060344.
- 25(S)THCA-CoA + O2 → 3alpha,7alpha,12alpha-trihydroxy-5beta-cholest-24-enoyl-CoA + H2O2 in the mitochondria. MAR01637 (EC 1.3.3.6, 1.17.99.-), encoded by ACOX3 or ACOX1. PMID 10709654.
- 3alpha,7alpha,12alpha-trihydroxy-5beta-24-oxocholestanoyl-CoA + CoA → choloyl-CoA + propanoyl-CoA in the mitochondria. MAR01653 (EC 2.3.1.176, 2.3.1.16), encoded by ACAA1 or SCP2 or MYO5B. PMID 1121274, 11356164, 6378901.
- choloyl-CoA + H2O → cholate + CoA + H+ in the mitochondria. MAR01662 (EC 3.1.2.27), encoded by ACOT8. PMID 11454857, 10944470, 10817395, 11673457.
- H2O + propanoyl-CoA → CoA + H+ + propanoate in the mitochondria. MAR03799 (EC 3.1.2.2), encoded by ACOT7 or ACOT2 or BAAT or ACOT4 or ACOT1 or ACOT6. PMID 11013297, 11013297. Closed in the default model.
- ATP [cytosol] + choloyl-CoA [cytosol] + H2O [cytosol] → ADP [cytosol] + choloyl-CoA [peroxisome] + H+ [cytosol] + Pi [cytosol]. MAR01659, encoded by IDH3G or PDZD4 or ABCD1 or SLC6A8 or PNCK or DUSP9 or SSR4 or SRPK3 or BCAP31 or PLXNB3 or L1CAM. PMID 18619829. Closed in the default model.
- choloyl-CoA + H2O → cholate + CoA + H+ in the cytosol. MAR01660 (EC 3.1.2.27), encoded by ACOT8. PMID 10884298. Closed in the default model.
- cholate + H2O + NADP+ → 3alpha,12alpha-dihydroxy-5beta-cholanate + H+ + NADPH + O2 in the cytosol. MAR01830 (EC 1.14.13.17), encoded by CYP7A1. PMID 12393855, 11344576. Closed in the default model.
- 3alpha,12alpha-dihydroxy-5beta-cholanate + ATP + CoA ⇌ AMP + deoxycholoyl-CoA + PPi in the cytosol. MAR01832 (EC 6.2.1.7), encoded by SLC27A5 or SLC27A2. PMID 6639941.
- CoA + H+ + taurodeoxycholate ⇌ deoxycholoyl-CoA + taurine in the cytosol. MAR01835 (EC 2.3.1.65), encoded by BAAT. PMID 11980911, 11980911, 10884298.
- deoxycholoyl-CoA + glycine → CoA + glycodeoxycholate in the cytosol. MAR10069, no gene assigned. Closed in the default model.
- glycodeoxycholate + PAPS → H+ + PAP + Glycodeoxycholic acid 3-sulfate in the cytosol. Glycodeoxycholic acid sulfotransferase (EC 2.8.2.14), encoded by SULT2A1. PMID 16949895, 19131563, 25210150. Closed in the default model.
- PAPS + taurolithocholate ⇌ H+ + PAP + sulfotaurolithocholate in the cytosol. MAR01843 (EC 2.8.2.14), encoded by SULT2A1.
- choloyl-CoA + taurine → CoA + taurocholate in the cytosol. MAR01668 (EC 2.3.1.65), encoded by BAAT. PMID 10884298, 12239217, 12543708, 15026425, 3741411, 6884990.
- PAPS + taurocholate → H+ + PAP + Taurocholic acid 3-sulfate in the cytosol. Taurocholic acid sulfotransferase (EC 2.8.2.14), encoded by SULT2A1. PMID 16949895, 19131563, 25210150. Closed in the default model.
- chenodeoxycholoyl-CoA + taurine → CoA + taurochenodeoxycholate in the cytosol. MAR01723 (EC 2.3.1.65), encoded by BAAT. PMID 12810727, 6884990.
- NADPH + O2 + taurochenodeoxycholate → H2O + NADP+ + Taurohyocholic acid; N-(3alpha,6alpha,7alpha-Trihydroxy-5beta-cholan-24-oyl)taurine in the cytosol. Taurochenodeoxycholic acid 6alpha-hydroxylase (EC 1.14.13.97), encoded by CYP3A4. PMID 10216279, 17263554. Closed in the default model.
- PAPS + taurochenodeoxycholate → H+ + PAP + Taurochenodeoxycholic acid 3-sulfate in the cytosol. Taurochenodeoxycholic acid sulfotransferase (EC 2.8.2.14), encoded by SULT2A1. PMID 16949895, 19131563, 25210150. Closed in the default model.
- AMP + H+ + PPi + taurolithocholate ⇌ ATP + lithocholate + taurine in the cytosol. MAR01841 (EC 6.2.1.-, 2.3.1.65), encoded by BAAT. PMID 11980911, 11980911.
- 2 H+ + lithocholate + NADPH + O2 → H2O + hyodeoxycholate + NADP+ in the cytosol. MAR01838 (EC 1.14.13.97), encoded by CYP3A4. Closed in the default model.
- hyodeoxycholate + UDP-glucuronate → H+ + UDP + Hyodeoxycholic acid-24glucuronide, HDCA-24G in the cytosol. UDP-Glucuronosyltransferase (UGT) cytosolic (hyodeoxycholic acid) (EC 2.4.1.17), encoded by UGT2A3 or UGT2A1 or UGT1A3. PMID 10529008, 8244999, 21995321, 23756265. Closed in the default model.
- hyodeoxycholate + UDP-glucuronate → H+ + UDP + Hyodeoxycholic acid-6glucuronide, HDCA-6G in the cytosol. UDP-Glucuronosyltransferase (UGT) cytosolic (hyodeoxycholic acid) (EC 2.4.1.17), encoded by UGT2A3 or UGT2B4 or UGT2B7 or UGT2A1. PMID 10529008, 8244999, 23756265. Closed in the default model.
- ATP + CoA + hyodeoxycholate → AMP + H+ + PPi + hyodeoxycholoyl-CoA in the cytosol. MAR10121 (EC 6.2.1.7), no gene assigned. Closed in the default model.
- H2O + hyodeoxycholoyl-CoA → CoA + hyodeoxycholate in the cytosol. MAR10122, no gene assigned. Closed in the default model.
- taurine + hyodeoxycholoyl-CoA → CoA + H+ + tauro-hyodeoxycholic acid in the cytosol. MAR10123, no gene assigned. Closed in the default model.
- glycine + hyodeoxycholoyl-CoA → CoA + H+ + glycohyodeoxycholic acid in the cytosol. MAR10124, no gene assigned. Closed in the default model.
- H+ + lithocholate + NADPH + O2 → 3alpha,12alpha-dihydroxy-5beta-cholanate + H2O + NADP+ in the cytosol. MAR01839 (EC 1.14.13.95), encoded by CYP8B1. PMID 11980911.
- 3alpha,12alpha-dihydroxy-5beta-cholanate + glycine + H+ → glycodeoxycholate + H2O in the cytosol. MAR01834 (EC 3.5.1.24), no gene assigned. Closed in the default model.
- 3alpha,12alpha-dihydroxy-5beta-cholanate + H+ + NADPH + O2 → 2 H2O + NADP+ + 3-dehydro-Deoxycholate in the cytosol. 3-dehydro-deoxycholic acid formation (EC 1.14.13.97), encoded by CYP3A4. PMID 15708356, 17263554. Closed in the default model.
- 3alpha,12alpha-dihydroxy-5beta-cholanate + UDP-glucuronate → UDP + Deoxycholic acid-24glucuronide, CDA-24G in the cytosol. UDP-Glucuronosyltransferase (UGT) cytosolic (deoxycholic acid) (EC 2.4.1.17), encoded by UGT2B7 or UGT2A1. PMID 23756265, 21995321. Closed in the default model.
- 3alpha,12alpha-dihydroxy-5beta-cholanate + UDP-glucuronate → UDP + Deoxycholic acid-3glucuronide, CDA-3G in the cytosol. UDP-Glucuronosyltransferase (UGT) cytosolic (deoxycholic acid) (EC 2.4.1.17), encoded by UGT2B7 or UGT2A1. PMID 23756265, 21995321. Closed in the default model.
- 3alpha,12alpha-dihydroxy-5beta-cholanate + PAPS → H+ + PAP + Deoxycholic acid 3-sulfate in the cytosol. Deoxycholic acid sulfotransferase (EC 2.8.2.14), encoded by SULT2A1. PMID 16949895, 19131563, 25210150. Closed in the default model.
- AMP + glycolithocholate + H+ + PPi ⇌ ATP + glycine + lithocholate in the cytosol. MAR01844 (EC 6.2.1.-, 2.3.1.65), encoded by BAAT. PMID 11980911, 11980911.
- choloyl-CoA + glycine → CoA + glycocholate in the cytosol. MAR01670 (EC 2.3.1.65), encoded by BAAT. PMID 10884298, 12239217, 12543708, 15026425, 3741411, 6884990.
- glycocholate + PAPS → H+ + PAP + Glycocholic acid 3-sulfate in the cytosol. Glycocholic acid sulfotransferase (EC 2.8.2.14), encoded by SULT2A1. PMID 16949895, 19131563, 25210150. Closed in the default model.
- chenodeoxycholoyl-CoA + glycine → CoA + glycochenodeoxycholate in the cytosol. MAR01722 (EC 2.3.1.65), encoded by BAAT. PMID 12810727, 6884990. Closed in the default model.
- glycochenodeoxycholate + PAPS → H+ + PAP + Glycochenodeoxycholic acid 3-sulfate in the cytosol. Glycochenodeoxycholic acid sulfotransferase (EC 2.8.2.14), encoded by SULT2A1. PMID 16949895, 19131563, 25210150. Closed in the default model.
- glycine + Ursodeoxycholyl Coenzyme A → CoA + glycoursodeoxycholate in the cytosol. Formation of Glycoursodeoxycholate, encoded by BAAT. PMID 11344576, 6631218.
- ATP [cytosol] + glycoursodeoxycholate [cytosol] + H2O [cytosol] → ADP [cytosol] + glycoursodeoxycholate [extracellular] + H+ [cytosol] + Pi [cytosol]. Transport of Bile Acid, Glycoursodeoxycholate, Active Transport, encoded by ABCB11 or ABCC3 or ABCC11. PMID 19498215. Closed in the default model.
- glycoursodeoxycholate + PAPS → H+ + PAP + Glycoursodeoxycholic acid 3-sulfate in the cytosol. Glycoursodeoxycholic acid sulfotransferase (EC 2.8.2.14), encoded by SULT2A1. PMID 16949895, 19131563, 25210150. Closed in the default model.
- glycine + hyocholoyl-CoA → CoA + H+ + glycohyocholic acid in the cytosol. MAR10108, no gene assigned. PMID 12810727, 6884990. Closed in the default model.
- glycine + dehydrocholoyl-CoA → CoA + H+ + glycodehydrocholic acid in the cytosol. MAR10114, no gene assigned. PMID 12810727, 6884990. Closed in the default model.
- glycine + ursodeoxycholoyl-CoA → CoA + glycoursodeoxycholate in the cytosol. MAR10131, no gene assigned. Closed in the default model.
- H+ + lithocholate + NADPH + O2 → 2 H2O + NADP+ + 3-dehydro-Lithocholate in the cytosol. 3-dehydro-lithocholic acid formation (EC 1.14.13.97), encoded by CYP3A4. PMID 15708356, 17263554. Closed in the default model.
- lithocholate + UDP-glucuronate → UDP + Lithocholic acid-24glucuronide, CDCA-24G in the cytosol. UDP-Glucuronosyltransferase (UGT) cytosolic (lithocholic acid) (EC 2.4.1.17), encoded by UGT2A3 or UGT2B7 or UGT2A1 or UGT1A3. PMID 17058234, 23756265, 25210150. Closed in the default model.
- lithocholate + UDP-glucuronate → UDP + Lithocholic acid-3glucuronide, CDCA-3G in the cytosol. UDP-Glucuronosyltransferase (UGT) cytosolic (lithocholic acid) (EC 2.4.1.17), encoded by UGT2A3 or UGT2B7 or UGT2A1. PMID 17058234, 23756265, 25210150, 16749861, 10529008, 21995321. Closed in the default model.
- lithocholate + PAPS → H+ + PAP + Lithocholic acid 3-sulfate in the cytosol. Lithocholic acid sulfotransferase (EC 2.8.2.14), encoded by SULT2A1. PMID 16949895, 19131563, 25210150. Closed in the default model.
- taurine + Ursodeoxycholyl Coenzyme A → CoA + tauroursodeoxycholate in the cytosol. Formation of Tauroursodeoxycholate, encoded by BAAT. PMID 11344576, 6631218.
- ATP [cytosol] + H2O [cytosol] + tauroursodeoxycholate [cytosol] → ADP [cytosol] + H+ [cytosol] + Pi [cytosol] + tauroursodeoxycholate [extracellular]. Transport of Bile Acid, Tauroursodeoxycholate, Active Transport, encoded by ABCB11 or ABCC3 or ABCC11. PMID 19498215. Closed in the default model.
- PAPS + tauroursodeoxycholate → H+ + PAP + Tauroursodeoxycholic acid 3-sulfate in the cytosol. Tauroursodeoxycholic acid sulfotransferase (EC 2.8.2.14), encoded by SULT2A1. PMID 16949895, 19131563, 25210150. Closed in the default model.
- taurine + omega-muricholoyl-CoA → CoA + H+ + tauro-omega-muricholic acid in the cytosol. MAR10099, no gene assigned. PMID 12810727, 6884990. Closed in the default model.
- taurine + hyocholoyl-CoA → CoA + H+ + taurohyocholic acid in the cytosol. MAR10107, no gene assigned. PMID 12810727, 6884990. Closed in the default model.
- taurine + dehydrocholoyl-CoA → CoA + H+ + taurodehydrocholic acid in the cytosol. MAR10113, no gene assigned. PMID 12810727, 6884990. Closed in the default model.
- taurine + ursodeoxycholoyl-CoA → CoA + tauroursodeoxycholate in the cytosol. MAR10130, no gene assigned. Closed in the default model.
- cholate + H+ + NADPH + O2 → 2 H2O + NADP+ + 3-Dehydrocholic acid; 3oxo-7alpha,12alpha-Dihydroxy-5beta-cholan-24-oic acid in the cytosol. 3-dehydrocholic acid formation (EC 1.14.13.97), encoded by CYP3A4. PMID 15708356, 17263554. Closed in the default model.
- cholate + UDP-glucuronate → UDP + Cholic acid-24glucuronide, CA-24G in the cytosol. UDP-Glucuronosyltransferase (UGT) cytosolic (cholic acid) (EC 2.4.1.17), encoded by UGT2A1. PMID 10529008, 8244999, 21995321, 23756265. Closed in the default model.
- cholate + PAPS → H+ + PAP + Cholic acid 3-sulfate in the cytosol. Cholic acid sulfotransferase (EC 2.8.2.14), encoded by SULT2A1. PMID 16949895, 19131563, 25210150. Closed in the default model.
- 7alpha-hydroxycholest-4-en-3-one + H+ + NADPH → 7alpha-hydroxy-5beta-cholestan-3-one + NADP+ in the cytosol. MAR01673 (EC 1.3.1.3, 1.3.99.6), encoded by AKR1D1. PMID 7508385. Closed in the default model.
- 7alpha-hydroxy-5beta-cholestan-3-one + H+ + NADPH → 5beta-cholestane-3alpha,7alpha-diol + NADP+ in the cytosol. MAR01676 (EC 1.1.1.213, 1.1.1.50), encoded by AKR1C2 or AKR1C1 or AKR1C3 or AKR1C4. PMID 1554355, 1591235, 3459552. Closed in the default model.
- 5beta-cholestane-3alpha,7alpha-diol + H+ + NADPH + O2 → 5beta-cholestane-3alpha,7alpha,26-triol + H2O + NADP+ in the cytosol. MAR01681 (EC 1.14.13.15), encoded by CYP27A1. PMID 1708392, 2019602, 9660774. Closed in the default model.
- 5beta-cholestane-3alpha,7alpha-diol + H+ + NADPH + O2 → H2O + NADP+ + 5beta-cholestane-3alpha,7alpha,27-triol in the cytosol. RE1826C (EC 1.1.1.1), no gene assigned. PMID 11454857. Closed in the default model.
- NAD+ + 5beta-cholestane-3alpha,7alpha,27-triol → 3alpha,7alpha-dihydroxy-5beta-cholestan-26-al + H+ + NADH in the cytosol. RE1804C (EC 1.5.3.11), no gene assigned. PMID 9660774. Closed in the default model.
- 3alpha,7alpha-dihydroxy-5beta-cholestan-26-al + H+ + NADH → 5beta-cholestane-3alpha,7alpha,26-triol + NAD+ in the cytosol. MAR01684 (EC 1.1.1.1), encoded by ADHFE1 or ADH6 or ADH1A or ADH7 or ADH1B or ADH5 or ADH4 or ADH1C. PMID 5487878, 6338006, 6379302. Closed in the default model.
- 3alpha,7alpha-dihydroxy-5beta-cholestan-26-al + H2O + NAD+ → 3alpha,7alpha-dihydroxy-5beta-cholestanate + 2 H+ + NADH in the cytosol. MAR01692 (EC 1.2.1.3), encoded by ALDH3A2 or ALDH2 or ALDH1B1 or ALDH9A1 or ALDH7A1. PMID 11182138, 8155713, 9538213. Closed in the default model.
- 3alpha,7alpha-dihydroxy-5beta-cholestanate + ATP + CoA → 25(R)DHCA-CoA + AMP + PPi in the cytosol. MAR01697 (EC 6.2.1.28, 6.2.1.7), encoded by SLC27A5 or SLC27A2. PMID 10479480, 10749848, 11980911.
- 25(R)DHCA-CoA + CoA + O2 → chenodeoxycholoyl-CoA + H2O + propanoyl-CoA in the cytosol. Propionyl Coenzyme A C2-Trimethyltridecanoyltransferase (EC 2.3.1.154), no gene assigned. PMID 10706581. Closed in the default model.
- chenodeoxycholoyl-CoA + H2O → chenodiol + CoA + H+ in the cytosol. MAR01718 (EC 3.1.2.2), encoded by ACOT7 or ACOT2 or BAAT or ACOT4 or ACOT1 or ACOT6. PMID 11673457, 11454857, 10944470, 10817395. Closed in the default model.
- AMP + chenodeoxycholoyl-CoA + PPi ⇌ ATP + chenodiol + CoA in the cytosol. MAR01726 (EC 6.2.1.7), encoded by SLC27A5 or SLC27A2. PMID 10749848, 10884298, 15026425, 438652, 6173037.
- chenodiol + PAPS → H+ + PAP + sulfochenodeoxycholate in the cytosol. MAR01729 (EC 2.8.2.14), encoded by SULT2A1.
- H2O + sulfochenodeoxycholate → chenodiol + H+ + sulfate in the cytosol. MAR01730 (EC 3.1.6.2), encoded by STS. PMID 1606923, 10049998. Closed in the default model.
- 3alpha,7alpha-dihydroxy-5beta-cholestan-26-al + H2O + NADP+ → 3alpha,7alpha-dihydroxy-5beta-cholestanate + 2 H+ + NADPH in the cytosol. RE1807C (EC 5.3.3.8), no gene assigned. PMID 9660774. Closed in the default model.
- 7alpha-hydroxy-5beta-cholestan-3-one + H+ + NADH → 5beta-cholestane-3alpha,7alpha-diol + NAD+ in the cytosol. MAR01678 (EC 1.1.1.50), encoded by AKR1C4. PMID 1554355, 1591235, 3459552. Closed in the default model.
- 5beta-cholestane-3alpha,7alpha-diol + H+ + NADPH + O2 → 5beta-cholestane-3alpha,7alpha,26-triol + H2O + NADP+ in the mitochondria. MAR01682 (EC 1.14.13.15), encoded by CYP27A1. PMID 1708392, 2019602, 9660774. Closed in the default model.
- 5beta-cholestane-3alpha,7alpha,26-triol + NADP+ → 3alpha,7alpha-dihydroxy-5beta-cholestan-26-al + H+ + NADPH in the mitochondria. MAR01685 (EC 1.14.13.15), encoded by CYP27A1. PMID 1708392, 9660774. Closed in the default model.

Subsystem: Bile acid biosynthesis